A KEGG organism pathway
Organism: Bacillus cereus 03BB102 (Prokaryotes > Bacteria > Bacilli > Bacillus)
Projected from a reference pathway through KEGG orthologs, so not all of it need apply to this organism.

Reaction sequence 1:
1. Phosphoenolpyruvate + D-Erythrose 4-phosphate => 2-Dehydro-3-deoxy-D-arabino-heptonate 7-phosphate. Phosphoenolpyruvate + D-Erythrose 4-phosphate + H2O <=> 2-Dehydro-3-deoxy-D-arabino-heptonate 7-phosphate + Orthophosphate (R01826, EC 2.5.1.54). Catalysed by 3-deoxy-7-phosphoheptulonate synthase / chorismate mutase: BCA_3029.
2. 2-Dehydro-3-deoxy-D-arabino-heptonate 7-phosphate => 3-Dehydroquinate. 2-Dehydro-3-deoxy-D-arabino-heptonate 7-phosphate <=> 3-Dehydroquinate + Orthophosphate (R03083, EC 4.2.3.4). Catalysed by 3-dehydroquinate synthase: aroB (BCA_1576).
3. 3-Dehydroquinate <=> 3-Dehydroshikimate. 3-Dehydroquinate <=> 3-Dehydroshikimate + H2O (R03084, EC 4.2.1.10). Catalysed by 3-dehydroquinate dehydratase II: aroQ (BCA_4307).
4. 3-Dehydroshikimate <=> Shikimate. Shikimate + NADP+ <=> 3-Dehydroshikimate + NADPH + H+ (R02413, EC 1.1.1.25). Catalysed by shikimate dehydrogenase: aroE (BCA_4445).
5. Shikimate => Shikimate 3-phosphate. ATP + Shikimate <=> ADP + Shikimate 3-phosphate (R02412, EC 2.7.1.71). Catalysed by shikimate kinase: aroK (BCA_4344).
6. Shikimate 3-phosphate <=> 5-O-(1-Carboxyvinyl)-3-phosphoshikimate. Phosphoenolpyruvate + Shikimate 3-phosphate <=> Orthophosphate + 5-O-(1-Carboxyvinyl)-3-phosphoshikimate (R03460, EC 2.5.1.19). Catalysed by 3-phosphoshikimate 1-carboxyvinyltransferase: aroA (BCA_3025).
7. 5-O-(1-Carboxyvinyl)-3-phosphoshikimate => Chorismate. 5-O-(1-Carboxyvinyl)-3-phosphoshikimate <=> Chorismate + Orthophosphate (R01714, EC 4.2.3.5). Catalysed by chorismate synthase: aroC2 (BCA_3028), aroC1 (BCA_1575).

Reaction sequence 2:
1. Chorismate => Anthranilate. Chorismate + Ammonia <=> Anthranilate + Pyruvate + H2O (R00985, EC 4.1.3.27). Catalysed by anthranilate synthase component I: trpE (BCA_1277); anthranilate synthase component II: BCA_1278. Alternatively: Chorismate + L-Glutamine <=> Anthranilate + Pyruvate + L-Glutamate (R00986, EC 4.1.3.27). Catalysed by anthranilate synthase component I: trpE; anthranilate synthase component II: BCA_1278.
2. Anthranilate <=> N-(5-Phospho-D-ribosyl)anthranilate. N-(5-Phospho-D-ribosyl)anthranilate + Diphosphate <=> Anthranilate + 5-Phospho-alpha-D-ribose 1-diphosphate (R01073, EC 2.4.2.18). Catalysed by anthranilate phosphoribosyltransferase: trpD (BCA_1279).
3. N-(5-Phospho-D-ribosyl)anthranilate <=> 1-(2-Carboxyphenylamino)-1-deoxy-D-ribulose 5-phosphate (R03509, EC 5.3.1.24). Catalysed by phosphoribosylanthranilate isomerase: trpF (BCA_1281).
4. 1-(2-Carboxyphenylamino)-1-deoxy-D-ribulose 5-phosphate <=> Indoleglycerol phosphate. 1-(2-Carboxyphenylamino)-1-deoxy-D-ribulose 5-phosphate <=> Indoleglycerol phosphate + CO2 + H2O (R03508, EC 4.1.1.48). Catalysed by indole-3-glycerol phosphate synthase: BCA_1280.
5. Indoleglycerol phosphate <=> L-Tryptophan. L-Serine + Indoleglycerol phosphate <=> L-Tryptophan + D-Glyceraldehyde 3-phosphate + H2O (R02722, EC 4.2.1.20). Catalysed by tryptophan synthase alpha chain: trpA (BCA_1283); tryptophan synthase beta chain: trpB (BCA_1282).

Further reactions:
Chorismate <=> Prephenate (R01715, EC 5.4.99.5). Catalysed by 3-deoxy-7-phosphoheptulonate synthase / chorismate mutase: BCA_3029.
Prephenate => Phenylpyruvate. Prephenate <=> Phenylpyruvate + H2O + CO2 (R01373, EC 4.2.1.51). Catalysed by prephenate dehydratase: pheA (BCA_4546).
Phenylpyruvate <=> L-Phenylalanine. L-Phenylalanine + 2-Oxoglutarate <=> Phenylpyruvate + L-Glutamate (R00694, EC 2.6.1.1, 2.6.1.9). Catalysed by aspartate aminotransferase: aspB (BCA_1604); histidinol-phosphate aminotransferase: hisC2 (BCA_3027), hisC1 (BCA_1577).
Prephenate <=> 3-(4-Hydroxyphenyl)pyruvate. Prephenate + NAD+ <=> 3-(4-Hydroxyphenyl)pyruvate + CO2 + NADH + H+ (R01728, EC 1.3.1.12). Catalysed by prephenate dehydrogenase: tyrA (BCA_3026).
3-(4-Hydroxyphenyl)pyruvate <=> L-Tyrosine. L-Tyrosine + 2-Oxoglutarate <=> 3-(4-Hydroxyphenyl)pyruvate + L-Glutamate (R00734, EC 2.6.1.1, 2.6.1.9). Catalysed by aspartate aminotransferase: aspB; histidinol-phosphate aminotransferase: hisC2, hisC1.
L-Arogenate => L-Phenylalanine. L-Arogenate <=> L-Phenylalanine + H2O + CO2 (R00691, EC 4.2.1.51). Catalysed by prephenate dehydratase: pheA.
Indoleglycerol phosphate <=> Indole. Indoleglycerol phosphate <=> Indole + D-Glyceraldehyde 3-phosphate (R02340, EC 4.2.1.20). Catalysed by tryptophan synthase alpha chain: trpA; tryptophan synthase beta chain: trpB.
Indole => L-Tryptophan. L-Serine + Indole <=> L-Tryptophan + H2O (R00674, EC 4.2.1.20). Catalysed by tryptophan synthase alpha chain: trpA; tryptophan synthase beta chain: trpB.
L-Phenylalanine => L-Tyrosine. Tetrahydrobiopterin + L-Phenylalanine + Oxygen <=> Dihydrobiopterin + L-Tyrosine + H2O (R01795, EC 1.14.16.1). Catalysed by phenylalanine-4-hydroxylase: BCA_4470.

The pathway described above: Phenylalanine, tyrosine and tryptophan biosynthesis - Bacillus cereus 03BB102
KEGG pathway bcx00400
Class: Metabolism > Amino acid metabolism

Modules complete in this genome:
Shikimate pathway, phosphoenolpyruvate + erythrose-4P => chorismate (M00022)
Tryptophan biosynthesis, chorismate => tryptophan (M00023)
